Cardiolipin Biosynthesis CL(i-12:0/a-17:0/i-13:0/i-15:0) (SMP0050226, PW051134)

Organism: Homo sapiens
Category: Disease

Description:
Cardiolipin (CL) is an important component of the inner mitochondrial membrane where it constitutes about 20% of the total lipid composition. It is essential for the optimal function of numerous enzymes that are involved in mitochondrial energy metabolism. (Wikipedia) Cardiolipin biosynthesis occurs mainly in the mitochondria, but there also exists an alternative synthesis route for CDP-diacylglycerol that takes place in the endoplasmic reticulum. This second route may supplement this pathway. All membrane-localized enzymes are coloured dark green in the image. First, dihydroxyacetone phosphate (or glycerone phosphate) from glycolysis is used by the cytosolic enzyme glycerol-3-phosphate dehydrogenase [NAD(+)] to synthesize sn-glycerol 3-phosphate. Second, the mitochondrial outer membrane enzyme glycerol-3-phosphate acyltransferase esterifies an acyl-group to the sn-1 position of sn-glycerol 3-phosphate to form 1-acyl-sn-glycerol 3-phosphate (lysophosphatidic acid or LPA). Third, the enzyme 1-acyl-sn-glycerol-3-phosphate acyltransferase converts LPA into phosphatidic acid (PA or 1,2-diacyl-sn-glycerol 3-phosphate) by esterifying an acyl-group to the sn-2 position of the glycerol backbone. PA is then transferred to the inner mitochondrial membrane to continue cardiolipin synthesis. Fourth, magnesium-dependent phosphatidate cytidylyltransferase catalyzes the conversion of PA into CDP-diacylglycerol. Fifth, CDP-diacylglycerol--glycerol-3-phosphate 3-phosphatidyltransferase synthesizes phosphatidylglycerophosphate (PGP). Sixth, phosphatidylglycerophosphatase and protein-tyrosine phosphatase dephosphorylates PGP to form phosphatidylglycerol (PG). Last, cardiolipin synthase catalyzes the synthesis of cardiolipin by transferring a phosphatidyl group from a second CDP-diacylglycerol to PG. It requires a divalent metal cation cofactor. Newly synthesized cardiolipins undergo remodeling, a process carried out by the enzyme tafazzin. A mutated tafazzin gene disrupts this post-synthetic remodeling and causes Barth syndrome (BTHS), an X-linked human disease (PMID: 16973164). BTHS patients seem to lack acyl specificity and consequently, many potential cardiolipin species can exist (PMID: 16226238).

Proteins:
Phosphatidate cytidylyltransferase 2 (CDS2, O95674); Cardiolipin synthase (CRLS1, Q9UJA2); CDP-diacylglycerol--glycerol-3-phosphate 3-phosphatidyltransferase, mitochondrial (PGS1, Q32NB8); Glycerol-3-phosphate acyltransferase 1, mitochondrial (GPAM, Q9HCL2); Glycerol-3-phosphate dehydrogenase [NAD(+)], cytoplasmic (GPD1, P21695); Phosphatidylglycerophosphatase and protein-tyrosine phosphatase 1 (PTPMT1, Q8WUK0); 1-acyl-sn-glycerol-3-phosphate acyltransferase epsilon (AGPAT5, Q9NUQ2)

Metabolites:
Anteisoheptadecanoyl-CoA; CDP-DG(i-12:0/a-17:0); CDP-DG(i-13:0/i-15:0); CL(i-12:0/a-17:0/i-13:0/i-15:0); Coenzyme A; Cytidine monophosphate; Cytidine triphosphate; Dihydroxyacetone phosphate; Glycerol 3-phosphate; Hydrogen Ion; Isododecanoyl-CoA; LPA(i-12:0/0:0); NAD; NADH; PA(i-12:0/a-17:0); PG(i-12:0/a-17:0); PGP(i-12:0/a-17:0); Phosphate; Pyrophosphate; Water

Reactions and transport:
1. NADH + Dihydroxyacetone phosphate + Hydrogen Ion => NAD + Glycerol 3-phosphate; catalysed by Glycerol-3-phosphate dehydrogenase [NAD(+)], cytoplasmic (GPD1)
2. Isododecanoyl-CoA + Glycerol 3-phosphate => Coenzyme A + LPA(i-12:0/0:0); catalysed by Glycerol-3-phosphate acyltransferase 1, mitochondrial (GPAM)
3. LPA(i-12:0/0:0) + Anteisoheptadecanoyl-CoA => Coenzyme A + PA(i-12:0/a-17:0); catalysed by 1-acyl-sn-glycerol-3-phosphate acyltransferase epsilon (AGPAT5)
4. Cytidine triphosphate + PA(i-12:0/a-17:0) => CDP-DG(i-12:0/a-17:0) + Pyrophosphate; catalysed by Phosphatidate cytidylyltransferase 2 (CDS2); EC 2.7.7.41
5. CDP-DG(i-12:0/a-17:0) + Glycerol 3-phosphate => Cytidine monophosphate + PGP(i-12:0/a-17:0); catalysed by CDP-diacylglycerol--glycerol-3-phosphate 3-phosphatidyltransferase, mitochondrial (PGS1); EC 2.7.8.5
6. Water + PGP(i-12:0/a-17:0) => Phosphate + PG(i-12:0/a-17:0); catalysed by Phosphatidylglycerophosphatase and protein-tyrosine phosphatase 1 (PTPMT1)
7. CDP-DG(i-13:0/i-15:0) + PG(i-12:0/a-17:0) => Cytidine monophosphate + CL(i-12:0/a-17:0/i-13:0/i-15:0); catalysed by Cardiolipin synthase (CRLS1)

Linked pathways:
Glycolysis via Dihydroxyacetone phosphate

References:
PMID 16678169, PMID 21173190, PMID 22409430, PMID 18238778, PMID 16460752, PMID 24549054, PMID 7772607, PMID 14702039, PMID 17974005